Arginine and proline metabolism in Nitratifractor salsuginis DSM 16511
Subsystem of KBase model GCF_000186245.1, a genome-scale metabolic model of Nitratifractor salsuginis DSM 16511. It holds 16 reactions and 12 genes.
The model file names no subsystems; reactions are grouped by the subsystem or pathway that their identifiers have in BiGG, VMH, KEGG or MetaCyc, so a group may be only a fragment of its pathway.

1. N2-Acetyl-L-ornithine:2-oxoglutarate aminotransferase, EC 2.6.1.11
   2-Oxoglutarate + N-Acetylornithine <-> L-Glutamate + 2-Acetamido-5-oxopentanoate  (cytosol)
   Genes: NITSA_RS08235

2. ATP:L-glutamate 5-phosphotransferase, EC 2.7.2.11
   ATP + L-Glutamate <-> ADP + L-Glutamyl 5-phosphate  (cytosol)
   Genes: NITSA_RS02230

3. L-glutamate-5-semialdehyde:NADP+ 5-oxidoreductase (phosphorylating), EC 1.2.1.41
   NADPH + H+ + L-Glutamyl 5-phosphate -> NADP + Phosphate + L-Glutamate5-semialdehyde  (cytosol)
   Genes: NITSA_RS05670

4. L-glutamate 5-semialdehyde dehydratase (spontaneous)
   L-Glutamate5-semialdehyde -> H2O + H+ + 1-Pyrroline-5-carboxylate  (cytosol)

5. L-Proline:NADP+ 5-oxidoreductase, EC 1.5.1.2
   NADP + L-Proline <-> NADPH + 2 H+ + 1-Pyrroline-5-carboxylate  (cytosol)
   Genes: NITSA_RS01915

6. L-Proline:NAD+ 5-oxidoreductase, EC 1.5.1.2
   NAD + L-Proline <-> NADH + 2 H+ + 1-Pyrroline-5-carboxylate  (cytosol)
   Genes: NITSA_RS01915

7. Acetyl-CoA:L-glutamate N-acetyltransferase, EC 2.3.1.1
   Acetyl-CoA + L-Glutamate -> CoA + H+ + N-Acetyl-L-glutamate  (cytosol)
   Genes: NITSA_RS00770

8. N2-Acetyl-L-ornithine:L-glutamate N-acetyltransferase, EC 2.3.1.35
   L-Glutamate + N-Acetylornithine <-> Ornithine + N-Acetyl-L-glutamate  (cytosol)
   Genes: NITSA_RS00770

9. Carbamoyl-phosphate:L-ornithine carbamoyltransferase, EC 2.1.3.3
   Ornithine + Carbamoylphosphate -> Phosphate + H+ + Citrulline  (cytosol)
   Genes: NITSA_RS01340

10. L-ornithine carboxy-lyase (putrescine-forming), EC 4.1.1.17
   Ornithine + H+ -> CO2 + Putrescine  (cytosol)

11. ATP:N-acetyl-L-glutamate 5-phosphotransferase, EC 2.7.2.8
   ATP + N-Acetyl-L-glutamate <-> ADP + n-acetylglutamyl-phosphate  (cytosol)
   Genes: NITSA_RS02030

12. N-acetyl-L-glutamate-5-semialdehyde:NADP+ 5-oxidoreductase (phosphrylating), EC 1.2.1.38
   NADPH + H+ + n-acetylglutamyl-phosphate -> NADP + Phosphate + 2-Acetamido-5-oxopentanoate  (cytosol)
   Genes: NITSA_RS05180

13. L-arginine carboxy-lyase (agmatine-forming), EC 4.1.1.19
   L-Arginine + H+ -> CO2 + Agmatine  (cytosol)
   Genes: NITSA_RS05290

14. Agmatine iminohydrolase, EC 3.5.3.12
   H2O + Agmatine -> NH3 + N-Carbamoylputrescine  (cytosol)
   Genes: NITSA_RS04265 and NITSA_RS01100

15. 4-Aminobutyraldehyde:NAD+ oxidoreductase, EC 1.2.1.3
   H2O + NADP + 4-Aminobutanal -> NADPH + 2 H+ + GABA  (cytosol)
   Genes: NITSA_RS08060

16. 4-aminobutanal:NAD+ 1-oxidoreductase, EC 1.2.1.-, 1.2.1.19, 1.2.1.3
   H2O + NAD + 4-Aminobutanal -> NADH + 2 H+ + GABA  (cytosol)
   Genes: NITSA_RS08060